AGORA2 Staphylococcus aureus subsp aureus 122051: Glutamate metabolism
Organism: Staphylococcus aureus subsp aureus 122051
7 reactions and 8 genes.

1. 1-pyrroline-5-carboxylate dehydrogenase, EC 1.5.1.12
   1-Pyrroline-5-carboxylate + 2 H2O + NAD+ => L-glutamate + H+ + NADH  (cytosol)
   Genes: S122051_RS08980
   MetaNetX MNXR69619

2. Glutamine Synthetase, EC 6.3.1.2
   ATP + L-glutamate + Ammonium => ADP + L-glutamine + H+ + phosphate  (cytosol)
   Genes: 1137131.3.1208_18.peg
   Rhea 16172; KEGG R00253; MetaNetX MNXR100024

3. L-Glutamate:NADP+ oxidoreductase (transaminating), EC 1.4.1.13
   2 L-glutamate + NADP+ <=> 2-Oxoglutarate + L-glutamine + H+ + NADPH  (cytosol)
   Genes: S122051_RS15870 and S122051_RS11670
   MetaNetX MNXR31609

4. D-alanine transaminase, EC 2.6.1.21
   2-Oxoglutarate + D-alanine <=> D-Glutamate + Pyruvate  (cytosol)
   Genes: S122051_RS12645
   MetaNetX MNXR629

5. glutamate racemase, EC 5.1.1.3
   D-Glutamate <=> L-glutamate  (cytosol)
   Genes: 1137131.3.1971.peg
   MetaNetX MNXR31606

6. glutamate synthase (NADH2), EC 1.4.1.13
   2-Oxoglutarate + L-glutamine + H+ + NADH => 2 L-glutamate + NAD+  (cytosol)
   Genes: 1137131.3.2348_1.peg or 1137131.3.2349_2.peg
   MetaNetX MNXR31608

7. 1-pyrroline-5-carboxylate dehydrogenase, EC 1.5.1.12
   L-Glutamate 5-semialdehyde + H2O + NAD+ => L-glutamate + 2 H+ + NADH  (cytosol)
   Genes: S122051_RS08980
   MetaNetX MNXR32297